Purine catabolism in Staphylococcus aureus B40723
Subsystem of AGORA2 Staphylococcus aureus B40723, a genome-scale metabolic model of Staphylococcus aureus B40723, version 2.01. It holds 10 reactions and 9 genes.

1. 5aizc decarboxylase (5AIZCDC), EC 4.1.1.21
   5-amino-1-(5-phospho-D-ribosyl)imidazole-4-carboxylate + proton -> 5-amino-1-(5-phospho-D-ribosyl)imidazole + Carbon dioxide  (cytosol)
   Genes: (U1G_RS13460 and U1G_RS13455) or U1G_RS13460 or U1G_RS13455

2. adenosine hydrolase (ADNUC), EC 3.2.2.8
   Adenosine + Water -> Adenine + D-ribose  (cytosol)
   Genes: U1G_RS04995

3. Purine-Nucleoside Phosphorylase (Deoxyadenosine) (PUNP2), EC 2.4.2.1
   2-deoxyadenosine + hydrogenphosphate <-> 2-Deoxy-D-ribose 1-phosphate + Adenine  (cytosol)
   Genes: U1G_RS07375 or U1G_RS04470

4. Purine-Nucleoside Phosphorylase (Deoxyguanosine) (PUNP4), EC 2.4.2.1, 2.4.2.4
   Deoxyguanosine + hydrogenphosphate <-> 2-Deoxy-D-ribose 1-phosphate + Guanine  (cytosol)
   Genes: U1G_RS07375 or U1G_RS04470

5. Purine-Nucleoside Phosphorylase (Deoxyinosine) (PUNP6), EC 2.4.2.1, 2.4.2.4
   Deoxyinosine + hydrogenphosphate <-> 2-Deoxy-D-ribose 1-phosphate + Hypoxanthine  (cytosol)
   Genes: U1G_RS04470 or U1G_RS07375

6. Purine-Nucleoside Phosphorylase (Inosine) (PUNP5), EC 2.4.2.1, 2.4.2.15
   Inosine + hydrogenphosphate <-> Hypoxanthine + alpha-D-Ribose 1-phosphate  (cytosol)
   Genes: U1G_RS07375 or U1G_RS04470

7. Purine-Nucleoside Phosphorylase (Guanosine) (PUNP3), EC 2.4.2.1, 2.4.2.15
   Guanosine + hydrogenphosphate <-> Guanine + alpha-D-Ribose 1-phosphate  (cytosol)
   Genes: U1G_RS07375 or U1G_RS04470

8. 5-Nucleotidase (IMP) (NTD11), EC 3.1.3.5, 3.1.3.99
   Water + IMP -> Inosine + hydrogenphosphate  (cytosol)
   Genes: U1G_RS10310

9. xanthine phosphoribosyltransferase (XPPT), EC 2.4.2.22, 2.4.2.8
   5-Phospho-alpha-D-ribose 1-diphosphate + Xanthine -> Diphosphate + Xanthosine 5-phosphate  (cytosol)
   Genes: 1157037.3.328.peg

10. Xanthine phosphoribosyltransferase, reversible (XPPTr), EC 2.4.2.22, 2.4.2.8
   Diphosphate + Xanthosine 5-phosphate <-> 5-Phospho-alpha-D-ribose 1-diphosphate + Xanthine  (cytosol)
   Genes: U1G_RS10780 or U1G_RS05690

Genes: U1G_RS13460, U1G_RS13455, U1G_RS04995, U1G_RS10310, U1G_RS07375, U1G_RS04470, 1157037.3.328.peg, U1G_RS10780, U1G_RS05690